sucrose biosynthesis I (from photosynthesis) in an organism or community that the file does not name
Subsystem of IAI1 (AuReMe/MeneVal), a genome-scale metabolic model of an organism or community that the file does not name. It holds 5 reactions and 11 genes.

1. fructose-bisphosphate aldolase, class II
   β-D-fructose 1,6-bisphosphate <=> glycerone phosphate + D-glyceraldehyde 3-phosphate  (cytosol)
   Genes: (ECIAI1_3045) or (ECIAI1_2171) or (ECIAI1_1836)

2. glyceraldehyde-3-phosphate dehydrogenase C
   D-glyceraldehyde 3-phosphate + phosphate + NAD+ <=> H+ + 3-phospho-D-glyceroyl phosphate + NADH  (cytosol)
   Genes: (ECIAI1_1411) or (ECIAI1_1843)

3. phosphoglycerate kinase
   3-phospho-D-glycerate + ATP <=> 3-phospho-D-glyceroyl phosphate + ADP  (cytosol)
   Genes: ECIAI1_3046

4. fructose 1,6-bisphosphatase II
   β-D-fructose 1,6-bisphosphate + H2O => phosphate + β-D-fructofuranose 6-phosphate  (cytosol)
   Genes: (ECIAI1_4130) or (ECIAI1_4464) or (ECIAI1_3055) or (ECIAI1_0734)

5. glucosephosphate isomerase
   D-glucopyranose 6-phosphate <=> β-D-fructofuranose 6-phosphate  (cytosol)
   Genes: ECIAI1_4250